Cardiolipin Biosynthesis CL(i-12:0/a-25:0/a-17:0/i-20:0) (SMP0050805, PW051713)

Organism: Homo sapiens
Category: Disease

Summary
Cardiolipin (CL) is an important component of the inner mitochondrial membrane where it constitutes about 20% of the total lipid composition. It is essential for the optimal function of numerous enzymes that are involved in mitochondrial energy metabolism. (Wikipedia) Cardiolipin biosynthesis occurs mainly in the mitochondria, but there also exists an alternative synthesis route for CDP-diacylglycerol that takes place in the endoplasmic reticulum. This second route may supplement this pathway. All membrane-localized enzymes are coloured dark green in the image. First, dihydroxyacetone phosphate (or glycerone phosphate) from glycolysis is used by the cytosolic enzyme glycerol-3-phosphate dehydrogenase [NAD(+)] to synthesize sn-glycerol 3-phosphate. Second, the mitochondrial outer membrane enzyme glycerol-3-phosphate acyltransferase esterifies an acyl-group to the sn-1 position of sn-glycerol 3-phosphate to form 1-acyl-sn-glycerol 3-phosphate (lysophosphatidic acid or LPA). Third, the enzyme 1-acyl-sn-glycerol-3-phosphate acyltransferase converts LPA into phosphatidic acid (PA or 1,2-diacyl-sn-glycerol 3-phosphate) by esterifying an acyl-group to the sn-2 position of the glycerol backbone. PA is then transferred to the inner mitochondrial membrane to continue cardiolipin synthesis. Fourth, magnesium-dependent phosphatidate cytidylyltransferase catalyzes the conversion of PA into CDP-diacylglycerol. Fifth, CDP-diacylglycerol--glycerol-3-phosphate 3-phosphatidyltransferase synthesizes phosphatidylglycerophosphate (PGP). Sixth, phosphatidylglycerophosphatase and protein-tyrosine phosphatase dephosphorylates PGP to form phosphatidylglycerol (PG). Last, cardiolipin synthase catalyzes the synthesis of cardiolipin by transferring a phosphatidyl group from a second CDP-diacylglycerol to PG. It requires a divalent metal cation cofactor. Newly synthesized cardiolipins undergo remodeling, a process carried out by the enzyme tafazzin. A mutated tafazzin gene disrupts this post-synthetic remodeling and causes Barth syndrome (BTHS), an X-linked human disease (PMID: 16973164). BTHS patients seem to lack acyl specificity and consequently, many potential cardiolipin species can exist (PMID: 16226238).

Reactions and transport
1. NADH + Dihydroxyacetone phosphate + Hydrogen Ion => NAD + Glycerol 3-phosphate; catalyst: Glycerol-3-phosphate dehydrogenase [NAD(+)], cytoplasmic (GPD1)
2. Isododecanoyl-CoA + Glycerol 3-phosphate => Coenzyme A + LPA(i-12:0/0:0); catalyst: Glycerol-3-phosphate acyltransferase 1, mitochondrial (GPAM)
3. LPA(i-12:0/0:0) + Anteisopentacosanoyl-CoA => Coenzyme A + PA(i-12:0/a-25:0); catalyst: 1-acyl-sn-glycerol-3-phosphate acyltransferase epsilon (AGPAT5)
4. PA(i-12:0/a-25:0) + Cytidine triphosphate => CDP-DG(i-12:0/a-25:0) + Pyrophosphate; catalyst: Phosphatidate cytidylyltransferase 2 (CDS2); EC 2.7.7.41
5. CDP-DG(i-12:0/a-25:0) + Glycerol 3-phosphate => Cytidine monophosphate + PGP(i-12:0/a-25:0); catalyst: CDP-diacylglycerol--glycerol-3-phosphate 3-phosphatidyltransferase, mitochondrial (PGS1); EC 2.7.8.5
6. Water + PGP(i-12:0/a-25:0) => PG(i-12:0/a-25:0) + Phosphate; catalyst: Phosphatidylglycerophosphatase and protein-tyrosine phosphatase 1 (PTPMT1)
7. PG(i-12:0/a-25:0) + CDP-DG(a-17:0/i-20:0) => Cytidine monophosphate + CL(i-12:0/a-25:0/a-17:0/i-20:0); catalyst: Cardiolipin synthase (CRLS1)

Linked pathways
Glycolysis via Dihydroxyacetone phosphate

Proteins
Phosphatidate cytidylyltransferase 2 (CDS2, O95674); Cardiolipin synthase (CRLS1, Q9UJA2); CDP-diacylglycerol--glycerol-3-phosphate 3-phosphatidyltransferase, mitochondrial (PGS1, Q32NB8); Glycerol-3-phosphate acyltransferase 1, mitochondrial (GPAM, Q9HCL2); Glycerol-3-phosphate dehydrogenase [NAD(+)], cytoplasmic (GPD1, P21695); Phosphatidylglycerophosphatase and protein-tyrosine phosphatase 1 (PTPMT1, Q8WUK0); 1-acyl-sn-glycerol-3-phosphate acyltransferase epsilon (AGPAT5, Q9NUQ2)

Metabolites
Anteisopentacosanoyl-CoA; CDP-DG(a-17:0/i-20:0); CDP-DG(i-12:0/a-25:0); CL(i-12:0/a-25:0/a-17:0/i-20:0); Coenzyme A; Cytidine monophosphate; Cytidine triphosphate; Dihydroxyacetone phosphate; Glycerol 3-phosphate; Hydrogen Ion; Isododecanoyl-CoA; LPA(i-12:0/0:0); NAD; NADH; PA(i-12:0/a-25:0); PG(i-12:0/a-25:0); PGP(i-12:0/a-25:0); Phosphate; Pyrophosphate; Water

References
PMID 16678169, PMID 21173190, PMID 22409430, PMID 18238778, PMID 16460752, PMID 24549054, PMID 7772607, PMID 14702039, PMID 17974005